A KEGG organism pathway
Organism: Tepidibacter hydrothermalis (Prokaryotes > Bacteria > Clostridia > Tepidibacter) (part 1 of 2)
Projected from a reference pathway through KEGG orthologs, so not all of it need apply to this organism.

Reaction sequence 1
Step 1: 5-Phospho-alpha-D-ribose 1-diphosphate <=> 1-(5-Phospho-D-ribosyl)-ATP. 1-(5-Phospho-D-ribosyl)-ATP + Diphosphate <=> ATP + 5-Phospho-alpha-D-ribose 1-diphosphate (R01071, EC 2.4.2.17). Catalysed by ATP phosphoribosyltransferase: hisG (P4S50_03505); ATP phosphoribosyltransferase regulatory subunit: P4S50_03500.
Step 2: 1-(5-Phospho-D-ribosyl)-ATP <=> Phosphoribosyl-AMP. 1-(5-Phospho-D-ribosyl)-ATP + H2O <=> Phosphoribosyl-AMP + Diphosphate (R04035, EC 3.6.1.31). Catalysed by phosphoribosyl-AMP cyclohydrolase / phosphoribosyl-ATP pyrophosphohydrolase: hisIE (P4S50_03540).
Step 3: Phosphoribosyl-AMP <=> 5-(5-Phospho-D-ribosylaminoformimino)-1-(5-phosphoribosyl)-imidazole-4-carboxamide. Phosphoribosyl-AMP + H2O <=> 5-(5-Phospho-D-ribosylaminoformimino)-1-(5-phosphoribosyl)-imidazole-4-carboxamide (R04037, EC 3.5.4.19). Catalysed by phosphoribosyl-AMP cyclohydrolase / phosphoribosyl-ATP pyrophosphohydrolase: hisIE.
Step 4: 5-(5-Phospho-D-ribosylaminoformimino)-1-(5-phosphoribosyl)-imidazole-4-carboxamide <=> N-(5'-Phospho-D-1'-ribulosylformimino)-5-amino-1-(5''-phospho-D-ribosyl)-4-imidazolecarboxamide (R04640, EC 5.3.1.16). Catalysed by phosphoribosylformimino-5-aminoimidazole carboxamide ribotide isomerase: hisA (P4S50_03530).
Step 5: N-(5'-Phospho-D-1'-ribulosylformimino)-5-amino-1-(5''-phospho-D-ribosyl)-4-imidazolecarboxamide <=> D-erythro-1-(Imidazol-4-yl)glycerol 3-phosphate. N-(5'-Phospho-D-1'-ribulosylformimino)-5-amino-1-(5''-phospho-D-ribosyl)-4-imidazolecarboxamide + L-Glutamine <=> D-erythro-1-(Imidazol-4-yl)glycerol 3-phosphate + 1-(5'-Phosphoribosyl)-5-amino-4-imidazolecarboxamide + L-Glutamate (R04558, EC 4.3.2.10). Catalysed by imidazole glycerol-phosphate synthase subunit HisF: hisF (P4S50_03535); imidazole glycerol-phosphate synthase subunit HisH: hisH (P4S50_03525).
Step 6: D-erythro-1-(Imidazol-4-yl)glycerol 3-phosphate <=> 3-(Imidazol-4-yl)-2-oxopropyl phosphate. D-erythro-1-(Imidazol-4-yl)glycerol 3-phosphate <=> 3-(Imidazol-4-yl)-2-oxopropyl phosphate + H2O (R03457, EC 4.2.1.19). Catalysed by imidazoleglycerol-phosphate dehydratase: hisB (P4S50_03520).
Step 7: 3-(Imidazol-4-yl)-2-oxopropyl phosphate <=> L-Histidinol phosphate. L-Histidinol phosphate + 2-Oxoglutarate <=> 3-(Imidazol-4-yl)-2-oxopropyl phosphate + L-Glutamate (R03243, EC 2.6.1.9). Catalysed by histidinol-phosphate aminotransferase: hisC (P4S50_01495), hisC (P4S50_03515).
Step 8: L-Histidinol phosphate <=> L-Histidinol. L-Histidinol phosphate + H2O <=> L-Histidinol + Orthophosphate (R03013, EC 3.1.3.15). Catalysed by histidinol-phosphatase (PHP family): P4S50_03545.
Step 9: L-Histidinol <=> L-Histidinal. L-Histidinol + NAD+ <=> L-Histidinal + NADH + H+ (R03012, EC 1.1.1.23). Catalysed by histidinol dehydrogenase: hisD (P4S50_03510).
Step 10: L-Histidinal <=> L-Histidine. L-Histidinal + H2O + NAD+ <=> L-Histidine + NADH + H+ (R01163, EC 1.1.1.23). Catalysed by histidinol dehydrogenase: hisD.

Reaction sequence 2
Step 1: L-Aspartate <=> 4-Phospho-L-aspartate. ATP + L-Aspartate <=> ADP + 4-Phospho-L-aspartate (R00480, EC 2.7.2.4). Catalysed by aspartate kinase: P4S50_03475, dapG (P4S50_06545), P4S50_10915.
Step 2: 4-Phospho-L-aspartate <=> L-Aspartate 4-semialdehyde. L-Aspartate 4-semialdehyde + Orthophosphate + NADP+ <=> 4-Phospho-L-aspartate + NADPH + H+ (R02291, EC 1.2.1.11). Catalysed by aspartate-semialdehyde dehydrogenase: P4S50_03480, P4S50_04050.
Step 3: L-Aspartate 4-semialdehyde <=> (2S,4S)-4-Hydroxy-2,3,4,5-tetrahydrodipicolinate. L-Aspartate 4-semialdehyde + Pyruvate <=> (2S,4S)-4-Hydroxy-2,3,4,5-tetrahydrodipicolinate + H2O (R10147, EC 4.3.3.7). Catalysed by 4-hydroxy-tetrahydrodipicolinate synthase: dapA (P4S50_03485), dapA (P4S50_04045).
Step 4: (2S,4S)-4-Hydroxy-2,3,4,5-tetrahydrodipicolinate <=> 2,3,4,5-Tetrahydrodipicolinate. 2,3,4,5-Tetrahydrodipicolinate + NAD+ + H2O <=> (2S,4S)-4-Hydroxy-2,3,4,5-tetrahydrodipicolinate + NADH + H+ (R04198, EC 1.17.1.8). Catalysed by 4-hydroxy-tetrahydrodipicolinate reductase: dapB (P4S50_03490), dapB (P4S50_04040), dapB (P4S50_12070). Alternatively: 2,3,4,5-Tetrahydrodipicolinate + NADP+ + H2O <=> (2S,4S)-4-Hydroxy-2,3,4,5-tetrahydrodipicolinate + NADPH + H+ (R04199, EC 1.17.1.8). Catalysed by 4-hydroxy-tetrahydrodipicolinate reductase: dapB.
Step 5: 2,3,4,5-Tetrahydrodipicolinate <=> LL-2,6-Diaminoheptanedioate. LL-2,6-Diaminoheptanedioate + 2-Oxoglutarate <=> 2,3,4,5-Tetrahydrodipicolinate + L-Glutamate + H2O (R07613, EC 2.6.1.83). Catalysed by LL-diaminopimelate aminotransferase: P4S50_13735.
Step 6: LL-2,6-Diaminoheptanedioate <=> meso-2,6-Diaminoheptanedioate (R02735, EC 5.1.1.7). Catalysed by diaminopimelate epimerase: dapF (P4S50_12010).
Step 7: meso-2,6-Diaminoheptanedioate <=> L-Lysine. meso-2,6-Diaminoheptanedioate <=> L-Lysine + CO2 (R00451, EC 4.1.1.20). Catalysed by diaminopimelate decarboxylase: lysA (P4S50_03470).

Reaction sequence 3
Step 1: Phosphoenolpyruvate + D-Erythrose 4-phosphate <=> 2-Dehydro-3-deoxy-D-arabino-heptonate 7-phosphate. Phosphoenolpyruvate + D-Erythrose 4-phosphate + H2O <=> 2-Dehydro-3-deoxy-D-arabino-heptonate 7-phosphate + Orthophosphate (R01826, EC 2.5.1.54). Catalysed by 3-deoxy-7-phosphoheptulonate synthase: aroF (P4S50_07120), aroF (P4S50_08525).
Step 2: 2-Dehydro-3-deoxy-D-arabino-heptonate 7-phosphate <=> 3-Dehydroquinate. 2-Dehydro-3-deoxy-D-arabino-heptonate 7-phosphate <=> 3-Dehydroquinate + Orthophosphate (R03083, EC 4.2.3.4). Catalysed by 3-dehydroquinate synthase: aroB (P4S50_12420).
Step 3: 3-Dehydroquinate <=> 3-Dehydroshikimate. 3-Dehydroquinate <=> 3-Dehydroshikimate + H2O (R03084, EC 4.2.1.10). Catalysed by 3-dehydroquinate dehydratase II: aroQ (P4S50_11340).
Step 4: 3-Dehydroshikimate <=> Shikimate. Shikimate + NADP+ <=> 3-Dehydroshikimate + NADPH + H+ (R02413, EC 1.1.1.25). Catalysed by shikimate dehydrogenase: aroE (P4S50_11385).
Step 5: Shikimate <=> Shikimate 3-phosphate. ATP + Shikimate <=> ADP + Shikimate 3-phosphate (R02412, EC 2.7.1.71). Catalysed by shikimate kinase: P4S50_11345.
Step 6: Shikimate 3-phosphate <=> 5-O-(1-Carboxyvinyl)-3-phosphoshikimate. Phosphoenolpyruvate + Shikimate 3-phosphate <=> Orthophosphate + 5-O-(1-Carboxyvinyl)-3-phosphoshikimate (R03460, EC 2.5.1.19). Catalysed by 3-phosphoshikimate 1-carboxyvinyltransferase: aroA (P4S50_12415).
Step 7: 5-O-(1-Carboxyvinyl)-3-phosphoshikimate <=> Chorismate. 5-O-(1-Carboxyvinyl)-3-phosphoshikimate <=> Chorismate + Orthophosphate (R01714, EC 4.2.3.5). Catalysed by chorismate synthase: aroC (P4S50_12425).

Reaction sequence 4
Step 1: L-Aspartate <=> 4-Phospho-L-aspartate. Reaction R00480 (P4S50_03475, dapG, P4S50_10915), as in step 1 of reaction sequence 2.
Step 2: 4-Phospho-L-aspartate <=> L-Aspartate 4-semialdehyde. Reaction R02291 (P4S50_03480, P4S50_04050), as in step 2 of reaction sequence 2.
Step 3: L-Aspartate 4-semialdehyde <=> L-Homoserine. L-Homoserine + NAD+ <=> L-Aspartate 4-semialdehyde + NADH + H+ (R01773, EC 1.1.1.3). Catalysed by homoserine dehydrogenase: P4S50_04575, P4S50_10920. Alternatively: L-Homoserine + NADP+ <=> L-Aspartate 4-semialdehyde + NADPH + H+ (R01775, EC 1.1.1.3). Catalysed by homoserine dehydrogenase: P4S50_04575, P4S50_10920.
Step 4: L-Homoserine <=> O-Phospho-L-homoserine. ATP + L-Homoserine <=> ADP + O-Phospho-L-homoserine (R01771, EC 2.7.1.39). Catalysed by homoserine kinase: thrB (P4S50_13455).
Step 5: O-Phospho-L-homoserine <=> L-Threonine. O-Phospho-L-homoserine + H2O <=> L-Threonine + Orthophosphate (R01466, EC 4.2.3.1). Catalysed by threonine synthase: P4S50_05840, thrC (P4S50_13450).

Reaction sequence 5
Step 1: D-Glucose 1-phosphate <=> dTDP-glucose. dTTP + D-Glucose 1-phosphate <=> Diphosphate + dTDP-glucose (R02328, EC 2.7.7.24). Catalysed by glucose-1-phosphate thymidylyltransferase: rfbA (P4S50_04770).
Step 2: dTDP-glucose <=> dTDP-4-oxo-6-deoxy-D-glucose. dTDP-glucose <=> dTDP-4-oxo-6-deoxy-D-glucose + H2O (R06513, EC 4.2.1.46). Catalysed by dTDP-glucose 4,6-dehydratase: rfbB (P4S50_04760).
Step 3: dTDP-4-oxo-6-deoxy-D-glucose <=> dTDP-4-dehydro-beta-L-rhamnose (R06514, EC 5.1.3.13). Catalysed by dTDP-4-dehydrorhamnose 3,5-epimerase: rfbC (P4S50_04765).
Step 4: dTDP-4-dehydro-beta-L-rhamnose <=> dTDP-L-rhamnose. dTDP-L-rhamnose + NADP+ <=> dTDP-4-dehydro-beta-L-rhamnose + NADPH + H+ (R02777, EC 1.1.1.133). Catalysed by dTDP-4-dehydrorhamnose reductase: rfbD (P4S50_04755).

Reaction sequence 6
Step 1: Pyruvate <=> (S)-2-Acetolactate. (S)-2-Acetolactate + CO2 <=> 2 Pyruvate (R00226, EC 2.2.1.6). Catalysed by acetolactate synthase I/II/III large subunit: P4S50_12935, ilvB (P4S50_15730).
Step 2: (S)-2-Acetolactate <=> 3-Hydroxy-3-methyl-2-oxobutanoic acid (R05071, EC 1.1.1.86). Catalysed by ketol-acid reductoisomerase: ilvC (P4S50_15740).
Step 3: 3-Hydroxy-3-methyl-2-oxobutanoic acid <=> (R)-2,3-Dihydroxy-3-methylbutanoate. (R)-2,3-Dihydroxy-3-methylbutanoate + NADP+ <=> 3-Hydroxy-3-methyl-2-oxobutanoic acid + NADPH + H+ (R04440, EC 1.1.1.86). Catalysed by ketol-acid reductoisomerase: ilvC.
- Alternative to steps 2-3: (S)-2-Acetolactate => (R)-2,3-Dihydroxy-3-methylbutanoate. (R)-2,3-Dihydroxy-3-methylbutanoate + NADP+ <=> (S)-2-Acetolactate + NADPH + H+ (R04439, EC 1.1.1.86). Catalysed by ketol-acid reductoisomerase: ilvC.
Step 4: (R)-2,3-Dihydroxy-3-methylbutanoate <=> 3-Methyl-2-oxobutanoic acid. (R)-2,3-Dihydroxy-3-methylbutanoate <=> 3-Methyl-2-oxobutanoic acid + H2O (R04441, EC 4.2.1.9). Catalysed by dihydroxy-acid dehydratase: ilvD (P4S50_15735).
Step 5: 3-Methyl-2-oxobutanoic acid <=> L-Valine. L-Valine + 2-Oxoglutarate <=> 3-Methyl-2-oxobutanoic acid + L-Glutamate (R01214, EC 2.6.1.42). Catalysed by branched-chain amino acid aminotransferase: P4S50_08465.
Step 6: New starting compound: 2-Oxobutanoate <=> (S)-2-Aceto-2-hydroxybutanoate. Pyruvate + 2-Oxobutanoate <=> (S)-2-Aceto-2-hydroxybutanoate + CO2 (R08648, EC 2.2.1.6). Catalysed by acetolactate synthase I/II/III large subunit: P4S50_12935, ilvB.
Step 7: (S)-2-Aceto-2-hydroxybutanoate <=> (R)-3-Hydroxy-3-methyl-2-oxopentanoate (R05069, EC 1.1.1.86). Catalysed by ketol-acid reductoisomerase: ilvC.
Step 8: (R)-3-Hydroxy-3-methyl-2-oxopentanoate <=> (R)-2,3-Dihydroxy-3-methylpentanoate. (R)-2,3-Dihydroxy-3-methylpentanoate + NADP+ <=> (R)-3-Hydroxy-3-methyl-2-oxopentanoate + NADPH + H+ (R05068, EC 1.1.1.86). Catalysed by ketol-acid reductoisomerase: ilvC.
Step 9: (R)-2,3-Dihydroxy-3-methylpentanoate <=> (S)-3-Methyl-2-oxopentanoic acid. (R)-2,3-Dihydroxy-3-methylpentanoate <=> (S)-3-Methyl-2-oxopentanoic acid + H2O (R05070, EC 4.2.1.9). Catalysed by dihydroxy-acid dehydratase: ilvD.
Step 10: (S)-3-Methyl-2-oxopentanoic acid <=> L-Isoleucine. L-Isoleucine + 2-Oxoglutarate <=> (S)-3-Methyl-2-oxopentanoic acid + L-Glutamate (R02199, EC 2.6.1.42). Catalysed by branched-chain amino acid aminotransferase: P4S50_08465.

Reaction sequence 7 (genes listed for only part of it)
Step 1: GTP <=> 2,5-Diamino-6-(5-phospho-D-ribosylamino)pyrimidin-4(3H)-one. GTP + 4 H2O <=> Formate + 2,5-Diamino-6-(5-phospho-D-ribosylamino)pyrimidin-4(3H)-one + 2 Orthophosphate (R00425, EC 3.5.4.25). Catalysed by 3,4-dihydroxy 2-butanone 4-phosphate synthase / GTP cyclohydrolase II: P4S50_02490.
Step 2: 2,5-Diamino-6-(5-phospho-D-ribosylamino)pyrimidin-4(3H)-one <=> 5-Amino-6-(5'-phosphoribosylamino)uracil. 2,5-Diamino-6-(5-phospho-D-ribosylamino)pyrimidin-4(3H)-one + H2O <=> 5-Amino-6-(5'-phosphoribosylamino)uracil + Ammonia (R03459, EC 3.5.4.26). Catalysed by diaminohydroxyphosphoribosylaminopyrimidine deaminase / 5-amino-6-(5-phosphoribosylamino)uracil reductase: ribD (P4S50_02480).
Step 3: 5-Amino-6-(5'-phosphoribosylamino)uracil <=> 5-Amino-6-(5'-phospho-D-ribitylamino)uracil. 5-Amino-6-(5'-phospho-D-ribitylamino)uracil + NADP+ <=> 5-Amino-6-(5'-phosphoribosylamino)uracil + NADPH + H+ (R03458, EC 1.1.1.193). Catalysed by diaminohydroxyphosphoribosylaminopyrimidine deaminase / 5-amino-6-(5-phosphoribosylamino)uracil reductase: ribD.
Step 4: 5-Amino-6-(5'-phospho-D-ribitylamino)uracil <=> 5-Amino-6-(1-D-ribitylamino)uracil. Reaction R07280. No gene is listed for this step.
Step 5: New starting compound: D-Ribulose 5-phosphate <=> L-3,4-Dihydroxybutan-2-one 4-phosphate. D-Ribulose 5-phosphate <=> L-3,4-Dihydroxybutan-2-one 4-phosphate + Formate (R07281, EC 4.1.99.12). Catalysed by 3,4-dihydroxy 2-butanone 4-phosphate synthase / GTP cyclohydrolase II: P4S50_02490.
Step 6: 5-Amino-6-(1-D-ribitylamino)uracil + L-3,4-Dihydroxybutan-2-one 4-phosphate <=> 6,7-Dimethyl-8-(D-ribityl)lumazine. 5-Amino-6-(1-D-ribitylamino)uracil + L-3,4-Dihydroxybutan-2-one 4-phosphate <=> 6,7-Dimethyl-8-(D-ribityl)lumazine + 2 H2O + Orthophosphate (R04457, EC 2.5.1.78). Catalysed by 6,7-dimethyl-8-ribityllumazine synthase: ribE (P4S50_02495).
Step 7: 6,7-Dimethyl-8-(D-ribityl)lumazine <=> Riboflavin. 2 6,7-Dimethyl-8-(D-ribityl)lumazine <=> Riboflavin + 5-Amino-6-(1-D-ribitylamino)uracil (R00066, EC 2.5.1.9). Catalysed by riboflavin synthase: P4S50_02485.
Step 8: Riboflavin <=> FMN. ATP + Riboflavin <=> ADP + FMN (R00549, EC 2.7.1.26). Catalysed by riboflavin kinase / FMN adenylyltransferase: P4S50_06515.
Step 9: FMN <=> FAD. ATP + FMN <=> Diphosphate + FAD (R00161, EC 2.7.7.2). Catalysed by riboflavin kinase / FMN adenylyltransferase: P4S50_06515.

Reaction sequence 8 (genes listed for only part of it)
Step 1: D-Glyceraldehyde 3-phosphate + Pyruvate <=> 1-Deoxy-D-xylulose 5-phosphate. Pyruvate + D-Glyceraldehyde 3-phosphate <=> 1-Deoxy-D-xylulose 5-phosphate + CO2 (R05636, EC 2.2.1.7). Catalysed by 1-deoxy-D-xylulose-5-phosphate synthase: dxs (P4S50_11690).
Step 2: 1-Deoxy-D-xylulose 5-phosphate <=> 2-C-Methyl-D-erythritol 4-phosphate. 2-C-Methyl-D-erythritol 4-phosphate + NADP+ <=> 1-Deoxy-D-xylulose 5-phosphate + NADPH + H+ (R05688, EC 1.1.1.267). Catalysed by 1-deoxy-D-xylulose-5-phosphate reductoisomerase: P4S50_06455.
Step 3: 2-C-Methyl-D-erythritol 4-phosphate <=> 4-(Cytidine 5'-diphospho)-2-C-methyl-D-erythritol. 2-C-Methyl-D-erythritol 4-phosphate + CTP <=> 4-(Cytidine 5'-diphospho)-2-C-methyl-D-erythritol + Diphosphate (R05633, EC 2.7.7.60). Catalysed by 2-C-methyl-D-erythritol 4-phosphate cytidylyltransferase: ispD (P4S50_19020).
Step 4: 4-(Cytidine 5'-diphospho)-2-C-methyl-D-erythritol <=> 2-Phospho-4-(cytidine 5'-diphospho)-2-C-methyl-D-erythritol. 4-(Cytidine 5'-diphospho)-2-C-methyl-D-erythritol + ATP <=> 2-Phospho-4-(cytidine 5'-diphospho)-2-C-methyl-D-erythritol + ADP (R05634, EC 2.7.1.148). Catalysed by 4-diphosphocytidyl-2-C-methyl-D-erythritol kinase: ispE (P4S50_17490).
Step 5: 2-Phospho-4-(cytidine 5'-diphospho)-2-C-methyl-D-erythritol <=> 2-C-Methyl-D-erythritol 2,4-cyclodiphosphate. 2-Phospho-4-(cytidine 5'-diphospho)-2-C-methyl-D-erythritol <=> 2-C-Methyl-D-erythritol 2,4-cyclodiphosphate + CMP (R05637, EC 4.6.1.12). Catalysed by 2-C-methyl-D-erythritol 2,4-cyclodiphosphate synthase: ispF (P4S50_19025).
Step 6: 2-C-Methyl-D-erythritol 2,4-cyclodiphosphate <=> 1-Hydroxy-2-methyl-2-butenyl 4-diphosphate. 2-C-Methyl-D-erythritol 2,4-cyclodiphosphate + 2 Reduced ferredoxin <=> 1-Hydroxy-2-methyl-2-butenyl 4-diphosphate + H2O + 2 Oxidized ferredoxin (R08689, EC 1.17.7.1). Catalysed by (E)-4-hydroxy-3-methylbut-2-enyl-diphosphate synthase: ispG (P4S50_06465). Alternatively: 1-Hydroxy-2-methyl-2-butenyl 4-diphosphate + H2O + Oxidized flavodoxin <=> 2-C-Methyl-D-erythritol 2,4-cyclodiphosphate + Reduced flavodoxin (R10859, EC 1.17.7.3). Catalysed by (E)-4-hydroxy-3-methylbut-2-enyl-diphosphate synthase: ispG.
Step 7: 1-Hydroxy-2-methyl-2-butenyl 4-diphosphate <=> Isopentenyl diphosphate. 1-Hydroxy-2-methyl-2-butenyl 4-diphosphate + 2 Reduced ferredoxin + 2 H+ <=> Isopentenyl diphosphate + 2 Oxidized ferredoxin + H2O (R05884, EC 1.17.7.4). Catalysed by 4-hydroxy-3-methylbut-2-en-1-yl diphosphate reductase: P4S50_08650.
Step 8: Isopentenyl diphosphate <=> Dimethylallyl diphosphate. Reaction R01123. No gene is listed for this step.

Reaction sequence 9 (genes listed for only part of it)
Step 1: L-Glutamate <=> L-Glutamyl-tRNA(Glu). Reaction R05578. No gene is listed for this step.
Step 2: L-Glutamyl-tRNA(Glu) <=> (S)-4-Amino-5-oxopentanoate. L-Glutamyl-tRNA(Glu) + NADPH + H+ <=> (S)-4-Amino-5-oxopentanoate + tRNA(Glu) + NADP+ (R04109, EC 1.2.1.70). Catalysed by glutamyl-tRNA reductase: hemA (P4S50_16190).
Step 3: (S)-4-Amino-5-oxopentanoate <=> 5-Aminolevulinate. 5-Aminolevulinate <=> (S)-4-Amino-5-oxopentanoate (R02272, EC 5.4.3.8). Catalysed by glutamate-1-semialdehyde 2,1-aminomutase: hemL (P4S50_16165).
Step 4: 5-Aminolevulinate <=> Porphobilinogen. 2 5-Aminolevulinate <=> Porphobilinogen + 2 H2O (R00036, EC 4.2.1.24). Catalysed by porphobilinogen synthase: hemB (P4S50_16170).
Step 5: Porphobilinogen <=> Hydroxymethylbilane. 4 Porphobilinogen + H2O <=> Hydroxymethylbilane + 4 Ammonia (R00084, EC 2.5.1.61). Catalysed by hydroxymethylbilane synthase: hemC (P4S50_16180).
Step 6: Hydroxymethylbilane <=> Uroporphyrinogen III. Hydroxymethylbilane <=> Uroporphyrinogen III + H2O (R03165, EC 4.2.1.75). Catalysed by uroporphyrinogen III methyltransferase / synthase: cobA (P4S50_16175).
Step 7: Uroporphyrinogen III <=> Coproporphyrinogen III. Uroporphyrinogen III <=> Coproporphyrinogen III + 4 CO2 (R03197, EC 4.1.1.37). Catalysed by uroporphyrinogen decarboxylase: P4S50_04290.
Step 8: Coproporphyrinogen III <=> Protoporphyrinogen IX. Coproporphyrinogen III + 2 S-Adenosyl-L-methionine <=> Protoporphyrinogen IX + 2 CO2 + 2 L-Methionine + 2 5'-Deoxyadenosine (R06895, EC 1.3.98.3). Catalysed by oxygen-independent coproporphyrinogen III oxidase: P4S50_06985.
Step 9: Protoporphyrinogen IX => Protoporphyrin. Reaction R03222 or R09489 or R12605. No gene is listed for this step.
Step 10: Protoporphyrin <=> Heme. Reaction R00310. No gene is listed for this step.

Reaction sequence 10 (genes listed for only part of it)
Step 1: L-Glutamyl-tRNA(Glu) <=> (S)-4-Amino-5-oxopentanoate. Reaction R04109 (hemA), as in step 2 of reaction sequence 9.
Step 2: (S)-4-Amino-5-oxopentanoate <=> 5-Aminolevulinate. Reaction R02272 (hemL), as in step 3 of reaction sequence 9.
Step 3: 5-Aminolevulinate <=> Porphobilinogen. Reaction R00036 (hemB), as in step 4 of reaction sequence 9.
Step 4: Porphobilinogen <=> Hydroxymethylbilane. Reaction R00084 (hemC), as in step 5 of reaction sequence 9.
Step 5: Hydroxymethylbilane <=> Uroporphyrinogen III. Reaction R03165 (cobA), as in step 6 of reaction sequence 9.
Step 6: Uroporphyrinogen III <=> Precorrin 2. 2 S-Adenosyl-L-methionine + Uroporphyrinogen III <=> 2 S-Adenosyl-L-homocysteine + Precorrin 2 (R03194, EC 2.1.1.107). Catalysed by uroporphyrinogen III methyltransferase / synthase: cobA.
Step 7: Precorrin 2 <=> Sirohydrochlorin. Precorrin 2 + NAD+ <=> Sirohydrochlorin + NADH + H+ (R03947, EC 1.3.1.76). Catalysed by precorrin-2 dehydrogenase: P4S50_16185.
Step 8: Sirohydrochlorin <=> Siroheme. Reaction R02864. No gene is listed for this step.

Reaction sequence 11 (genes listed for only part of it)
Step 1: Ammonia <=> L-Glutamine. ATP + L-Glutamate + Ammonia <=> ADP + Orthophosphate + L-Glutamine (R00253, EC 6.3.1.2). Catalysed by glutamine synthetase: P4S50_08150.
Step 2: L-Glutamine <=> Carbamoyl phosphate. 2 ATP + L-Glutamine + HCO3- + H2O <=> 2 ADP + Orthophosphate + L-Glutamate + Carbamoyl phosphate (R00575, EC 6.3.5.5). Catalysed by carbamoyl-phosphate synthase large subunit: carB (P4S50_09505), carB (P4S50_14615); carbamoyl-phosphate synthase small subunit: carA (P4S50_09510), carA (P4S50_14620).
Step 3: Carbamoyl phosphate <=> L-Citrulline. Carbamoyl phosphate + L-Ornithine <=> Orthophosphate + L-Citrulline (R01398, EC 2.1.3.3). Catalysed by ornithine carbamoyltransferase: argF (P4S50_09520), argF (P4S50_17520).
Step 4: L-Citrulline <=> N-(L-Arginino)succinate. ATP + L-Citrulline + L-Aspartate <=> AMP + Diphosphate + N-(L-Arginino)succinate (R01954, EC 6.3.4.5). Catalysed by argininosuccinate synthase: P4S50_14595.
Step 5: N-(L-Arginino)succinate <=> L-Arginine. N-(L-Arginino)succinate <=> Fumarate + L-Arginine (R01086, EC 4.3.2.1). Catalysed by argininosuccinate lyase: argH (P4S50_14590).
Step 6: L-Arginine <=> CO2 + Ammonia. Reaction R13308. No gene is listed for this step.

Reaction sequence 12
Step 1: Dimethylallyl diphosphate + Isopentenyl diphosphate <=> Geranyl diphosphate. Dimethylallyl diphosphate + Isopentenyl diphosphate <=> Diphosphate + Geranyl diphosphate (R01658, EC 2.5.1.1). Catalysed by geranylgeranyl diphosphate synthase, type II: P4S50_11700.
Step 2: Geranyl diphosphate + Isopentenyl diphosphate <=> trans,trans-Farnesyl diphosphate. Geranyl diphosphate + Isopentenyl diphosphate <=> Diphosphate + trans,trans-Farnesyl diphosphate (R02003, EC 2.5.1.10). Catalysed by geranylgeranyl diphosphate synthase, type II: P4S50_11700.
Step 3: trans,trans-Farnesyl diphosphate + Isopentenyl diphosphate <=> Geranylgeranyl diphosphate. trans,trans-Farnesyl diphosphate + Isopentenyl diphosphate <=> Diphosphate + Geranylgeranyl diphosphate (R02061, EC 2.5.1.29). Catalysed by geranylgeranyl diphosphate synthase, type II: P4S50_11700.

Further reactions
- Acetyl-CoA <=> Acetoacetyl-CoA. 2 Acetyl-CoA <=> CoA + Acetoacetyl-CoA (R00238, EC 2.3.1.9). Catalysed by acetyl-CoA C-acetyltransferase: P4S50_04515, P4S50_05180.
- 2-Phosphoglycolate <=> Glycolate. 2-Phosphoglycolate + H2O <=> Glycolate + Orthophosphate (R01334, EC 3.1.3.18). Catalysed by phosphoglycolate phosphatase: P4S50_02500.
- Glyoxylate + L-Glutamate <=> 2-Oxoglutarate + Glycine. Glycine + 2-Oxoglutarate <=> Glyoxylate + L-Glutamate (R00372, EC 2.6.1.-). Catalysed by 2-aminoadipate transaminase: P4S50_18245.
- Glycine <=> L-Serine. 5,10-Methylenetetrahydrofolate + Glycine + H2O <=> Tetrahydrofolate + L-Serine (R00945, EC 2.1.2.1). Catalysed by glycine hydroxymethyltransferase: P4S50_12715.
- Glycine <=> Ammonia. Glycine + Tetrahydrofolate + NAD+ <=> 5,10-Methylenetetrahydrofolate + Ammonia + CO2 + NADH + H+ (R01221, EC 1.4.1.27). Catalysed by glycine cleavage system P protein (glycine dehydrogenase) subunit 1: gcvPA (P4S50_10965); glycine cleavage system P protein (glycine dehydrogenase) subunit 2: gcvPB (P4S50_10960); dihydrolipoyl dehydrogenase: lpdA (P4S50_02460), P4S50_13300, lpdA (P4S50_13895); glycine cleavage system T protein (aminomethyltransferase): gcvT (P4S50_10975); glycine cleavage system H protein: gcvH (P4S50_10970), gcvH (P4S50_13865).
- D-Mannose 6-phosphate <=> D-Mannose 1-phosphate (R01818, EC 5.4.2.8). Catalysed by mannose-1-phosphate guanylyltransferase / phosphomannomutase: P4S50_06185.
- D-Mannose 1-phosphate <=> GDP-mannose. GTP + D-Mannose 1-phosphate <=> Diphosphate + GDP-mannose (R00885, EC 2.7.7.13). Catalysed by mannose-1-phosphate guanylyltransferase / phosphomannomutase: P4S50_06185.
- Anthraniloyl-CoA <=> 2-Methylquinolin-4-ol. Anthraniloyl-CoA + 2 Malonyl-CoA <=> 2-Methylquinolin-4-ol + 3 CO2 + 3 CoA (R12049, EC 2.3.1.-). Catalysed by acyl carrier protein: acpP (P4S50_04585), acpP (P4S50_11785).
- L-Methionine <=> S-Adenosyl-L-methionine. Orthophosphate + Diphosphate + S-Adenosyl-L-methionine <=> ATP + L-Methionine + H2O (R00177, EC 2.5.1.6). Catalysed by S-adenosylmethionine synthetase: metK (P4S50_16985).
- L-Tryptophan <=> Tryptamine. L-Tryptophan <=> Tryptamine + CO2 (R00685, EC 4.1.1.105, 4.1.1.28). Catalysed by aromatic-L-amino-acid/L-tryptophan decarboxylase: P4S50_05370.
- Acetyl-CoA + Oxaloacetate <=> Citrate. Citrate + CoA <=> Acetyl-CoA + H2O + Oxaloacetate (R00351, EC 2.3.3.3). Catalysed by citrate (Re)-synthase: P4S50_10710.
- Citrate <=> cis-Aconitate. Citrate <=> cis-Aconitate + H2O (R01325, EC 4.2.1.3). Catalysed by aconitate hydratase: P4S50_10705.
- cis-Aconitate <=> Isocitrate. Isocitrate <=> cis-Aconitate + H2O (R01900, EC 4.2.1.3). Catalysed by aconitate hydratase: P4S50_10705.
- D-Glucose 1-phosphate <=> ADP-glucose. ATP + D-Glucose 1-phosphate <=> Diphosphate + ADP-glucose (R00948, EC 2.7.7.27). Catalysed by glucose-1-phosphate adenylyltransferase: P4S50_07315.
- ADP-glucose <=> Amylose. ADP-glucose + Amylose <=> ADP + Amylose (R02421, EC 2.4.1.21). Catalysed by starch synthase: glgA (P4S50_07325).
- Chorismate <=> Prephenate (R01715, EC 5.4.99.5). Catalysed by chorismate mutase: aroH (P4S50_08665); chorismate mutase: P4S50_18440.
- Phenylpyruvate <=> L-Phenylalanine. L-Phenylalanine + 2-Oxoglutarate <=> Phenylpyruvate + L-Glutamate (R00694, EC 2.6.1.1, 2.6.1.9). Catalysed by aspartate aminotransferase: P4S50_08355, P4S50_08600, P4S50_17315; histidinol-phosphate aminotransferase: hisC.
- L-Ornithine <=> D-Ornithine (R00672, EC 5.1.1.12). Catalysed by ornithine racemase: orr (P4S50_12675).
- O-Acetyl-L-serine + Hydrogen sulfide <=> L-Cysteine. O-Acetyl-L-serine + Hydrogen sulfide <=> L-Cysteine + Acetate (R00897, EC 2.5.1.47). Catalysed by cysteine synthase: cysK (P4S50_10715), cysK (P4S50_19050).
- trans,trans-Farnesyl diphosphate <=> di-trans,poly-cis-Undecaprenyl diphosphate. trans,trans-Farnesyl diphosphate + 8 Isopentenyl diphosphate <=> di-trans,poly-cis-Undecaprenyl diphosphate + 8 Diphosphate (R06447, EC 2.5.1.31). Catalysed by undecaprenyl diphosphate synthase: P4S50_06445, uppS (P4S50_14140).
- Acyl-carrier protein + Malonyl-CoA <=> Malonyl-[acyl-carrier protein]. Malonyl-CoA + Acyl-carrier protein <=> CoA + Malonyl-[acyl-carrier protein] (R01626, EC 2.3.1.39). Catalysed by [acyl-carrier-protein] S-malonyltransferase: fabD (P4S50_11795).

Name of this pathway: Biosynthesis of secondary metabolites - Tepidibacter hydrothermalis
KEGG pathway thyr01110
Class: Pathway map
